One subsystem of Genome-scale model of Yarrowia lipolytica W29 (yhong075-sketch/iyali26_gem), a genome-scale metabolic model of Yarrowia lipolytica: 48 reactions.

1. 1D-myo-inositol 1-phosphate transport
   1D-myo-inositol 1-phosphate [endoplasmic reticulum] ⇌ 1D-myo-inositol 1-phosphate [cytoplasm]

2. ADP transport
   ADP [cytoplasm] ⇌ ADP [endoplasmic reticulum]

3. ATP transport
   ATP [cytoplasm] ⇌ ATP [endoplasmic reticulum]

4. CO2 transport
   CO2 [cytoplasm] ⇌ CO2 [endoplasmic reticulum]

5. coenzyme A transport
   CoA [cytoplasm] ⇌ CoA [endoplasmic reticulum]

6. dolichol phosphate transport
   dolichyl phosphate [cytoplasm] ⇌ dolichyl phosphate [endoplasmic reticulum]

7. ergosta-5,6,22,24,(28)-tetraen-3beta-ol transport
   ergosta-5,7,22,24(28)-tetraen-3beta-ol [cytoplasm] ⇌ ergosta-5,7,22,24(28)-tetraen-3beta-ol [endoplasmic reticulum]

8. ergosterol transport
   ergosterol [endoplasmic reticulum] ⇌ ergosterol [cytoplasm]

9. hexacosanoyl-CoA transport
   hexacosanoyl-CoA [cytoplasm] ⇌ hexacosanoyl-CoA [endoplasmic reticulum]

10. L-serine transport
   L-serine [cytoplasm] ⇌ L-serine [endoplasmic reticulum]

11. mannan transport
   mannan [cytoplasm] ⇌ mannan [endoplasmic reticulum]

12. NADP(+) transport
   NADP(+)_C21H28N7O17P3 [cytoplasm] ⇌ NADP(+)_C21H28N7O17P3 [endoplasmic reticulum]

13. NADPH transport
   NADPH [cytoplasm] ⇌ NADPH [endoplasmic reticulum]

14. O2 transport
   oxygen [cytoplasm] ⇌ oxygen [endoplasmic reticulum]

15. palmitoyl-CoA transport
   palmitoyl-CoA [cytoplasm] ⇌ palmitoyl-CoA [endoplasmic reticulum]

16. squalene transport
   squalene [cytoplasm] ⇌ squalene [endoplasmic reticulum]

17. squalene-2,3-epoxide transport
   (S)-2,3-epoxysqualene [endoplasmic reticulum] ⇌ (S)-2,3-epoxysqualene [cytoplasm]

18. tetracosanoyl-CoA transport
   tetracosanoyl-CoA [cytoplasm] ⇌ tetracosanoyl-CoA [endoplasmic reticulum]

19. water diffusion
   H2O [cytoplasm] ⇌ H2O [endoplasmic reticulum]

20. Dolichyl phosphate D-mannose transport
   dolichyl D-mannosyl phosphate [endoplasmic reticulum] ⇌ Dolichyl phosphate D-mannose [cytoplasm]

21. GDP-mannose transport
   GDP-mannose [endoplasmic reticulum] ⇌ GDP-alpha-D-mannose [cytoplasm]

22. GDP transport
   GDP [cytoplasm] ⇌ GDP [endoplasmic reticulum] + 3 H+_p+1 [cytoplasm]

23. H+ diffusion
   H+_p+1 [cytoplasm] ⇌ H+_p+1 [endoplasmic reticulum]

24. UMP transport
   UMP [cytoplasm] ⇌ UMP [endoplasmic reticulum] + 2 H+_p+1 [cytoplasm]

25. UDP transport
   UDP [cytoplasm] ⇌ UDP [endoplasmic reticulum] + 3 H+_p+1 [cytoplasm]

26. Sphinganine transport
   sphinganine [endoplasmic reticulum] ⇌ Sphinganine [cytoplasm]

27. Ceramide-1 (Sphinganine:n-C26:0) transport
   ceramide-1-(C26) [endoplasmic reticulum] ⇌ Ceramide-1 (Sphinganine:n-C26:0) [cytoplasm]

28. Ceramide-1 (Sphinganine:n-C24:0) transport
   ceramide-1-(C24) [endoplasmic reticulum] ⇌ Ceramide-1 (Sphinganine:n-C24:0) [cytoplasm]

29. Phytosphingosine transport
   Phytosphingosine [cytoplasm] ⇌ phytosphingosine [endoplasmic reticulum]

30. Ceramide-2 (Phytosphingosine:n-C24:0) transport
   ceramide-2-(C24) [endoplasmic reticulum] ⇌ Ceramide-2 (Phytosphingosine:n-C24:0) [cytoplasm]

31. Ceramide-2 (Phytosphingosine:n-C26:0) transport
   Ceramide-2 (Phytosphingosine:n-C26:0) [cytoplasm] ⇌ ceramide-2-(C26) [endoplasmic reticulum]

32. AC-CoA transport
   acetyl-CoA [cytoplasm] ⇌ Acyl-coA [endoplasmic reticulum]

33. UDP-glucose transport
   UDP-glucose [endoplasmic reticulum] ⇌ UDP-D-glucose [cytoplasm]

34. phosphatidate transport
   phosphatidate [endosomal membrane] ⇌ phosphatidate [cytoplasm]

35. mannosylinositol phosphorylceramide A (C24)_C54H106NO16P transport
   mannosylinositol phosphorylceramide A (C24) [endoplasmic reticulum] ⇌ mannosylinositol phosphorylceramide A (C24) [cytoplasm]

36. mannosylinositol phosphorylceramide A (C26)_C56H110NO16P transport
   mannosylinositol phosphorylceramide A (C26) [endoplasmic reticulum] ⇌ mannosylinositol phosphorylceramide A (C26) [cytoplasm]

37. mannosylinositol phosphorylceramide B (C24)_C54H106NO17P transport
   mannosylinositol phosphorylceramide B (C24) [endoplasmic reticulum] ⇌ mannosylinositol phosphorylceramide B (C24) [cytoplasm]

38. mannosylinositol phosphorylceramide B (C26)_C56H110NO17P transport
   mannosylinositol phosphorylceramide B (C26) [endoplasmic reticulum] ⇌ mannosylinositol phosphorylceramide B (C26) [cytoplasm]

39. Ceramide-3 (Phytosphingosine:n-C24:0OH) trasnport
   ceramide-3-(C24) [endoplasmic reticulum] ⇌ Ceramide-3 (Phytosphingosine:n-C24:0OH) [cytoplasm]

40. mannosylinositol phosphorylceramide C (C24)_C54H106NO18P transport
   mannosylinositol phosphorylceramide C (C24) [endoplasmic reticulum] ⇌ mannosylinositol phosphorylceramide C (C24) [cytoplasm]

41. mannosylinositol phosphorylceramide C (C26)_C56H110NO18P transport
   mannosylinositol phosphorylceramide C (C26) [endoplasmic reticulum] ⇌ mannosylinositol phosphorylceramide C (C26) [cytoplasm]

42. Ceramide-3 (Phytosphingosine:n-C26:0OH)transport
   ceramide-3-(C26) [endoplasmic reticulum] ⇌ Ceramide-3 (Phytosphingosine:n-C26:0OH) [cytoplasm]

43. 1,2-Diacyl-sn-glycerol transport
   1,2-Diacyl-sn-glycerol [endoplasmic reticulum] ⇌ 1,2-Diacyl-sn-glycerol [cytoplasm]

44. Triacylglycerol transport
   triglyceride [cytoplasm] ⇌ Triacylglycerol [endoplasmic reticulum]

45. Dolichyl diphosphate transport
   Dolichyl diphosphate [cytoplasm] ⇌ Dolichyl diphosphate [endoplasmic reticulum]

46. S_Adenosyl_L_methionine transport
   S Adenosyl L methionine [cytoplasm] ⇌ S-adenosyl-L-methionine [endosomal membrane]

47. S_Adenosyl_L_homocysteine transport
   S Adenosyl L homocysteine [cytoplasm] ⇌ S-adenosyl-L-homocysteine [endosomal membrane]

48. Dodecanoyl_CoA__n_C120CoA Transport
   Dodecanoyl CoA n [cytoplasm] ⇌ lauroyl-CoA [endosomal membrane]

Subsystem: Transport, ER